A KEGG organism pathway
Organism: Rhodococcus sp. WAY2 (Prokaryotes > Bacteria > Actinomycetota > Rhodococcus)
The steps and any description are KEGG's general ones. This genome's genes are matched to them by orthology.
Only part of this genome's gene assignments is listed here.

## Reactions
  Homogentisate => 4-Maleylacetoacetate. Homogentisate + Oxygen <=> 4-Maleylacetoacetate (R02519, EC 1.13.11.5). Catalysed by homogentisate 1,2-dioxygenase: hmgA (GFS60_04024).
  4-Fumarylacetoacetate => Fumarate + Acetoacetate. Acetoacetate + Fumarate <=> 4-Fumarylacetoacetate + H2O (R01364, EC 3.7.1.2). Catalysed by fumarylacetoacetase: fahA (GFS60_04026).
  Acrylonitrile => Acrylamide. Acrylamide <=> Acrylonitrile + H2O (R05379, EC 4.2.1.84). Catalysed by nitrile hydratase subunit alpha: nthA (GFS60_06082); nitrile hydratase subunit beta: nthB (GFS60_06081).
  3-Vinylcatechol => 2-Hydroxy-6-oxoocta-2,4,7-trienoate. 3-Vinylcatechol + Oxygen <=> 2-Hydroxy-6-oxoocta-2,4,7-trienoate (R05404, EC 1.13.11.2). Catalysed by catechol 2,3-dioxygenase: catE (GFS60_06292), catE (GFS60_07516).
  Phenylacetaldehyde => Phenylacetic acid. Phenylacetaldehyde + NAD+ + H2O <=> Phenylacetic acid + NADH + H+ (R02536, EC 1.2.1.39). Catalysed by phenylacetaldehyde dehydrogenase: GFS60_03802.
  Phenylacetonitrile => 2-Phenylacetamide. Phenylacetonitrile + H2O <=> 2-Phenylacetamide (R07854, EC 4.2.1.84). Catalysed by nitrile hydratase subunit alpha: nthA; nitrile hydratase subunit beta: nthB.

The pathway described above: Styrene degradation - Rhodococcus sp. WAY2
KEGG pathway rhwy00643
Class: Metabolism > Xenobiotics biodegradation and metabolism
